Cardiolipin Biosynthesis CL(10:0/16:1(9Z)/18:1(9Z)/18:1(9Z)) (SMP0004747, PW005545)

Organism: Saccharomyces cerevisiae
Category: Metabolite Pathway / Metabolic

Description
The biosynthesis of cardiolipin (CL) begins in the endoplasmic reticulum. Glycerone phosphate interacts with an NADPH resulting in the release of NADP and glycerol 3-phosphate. Glycerol 3-phosphate reacts with glycerol-3-phosphate O-acyltransferase resulting in the release of 1-acyl-sn-glycerol 3-phosphate (lysophosphatidic acid or LysoPA). The resulting compound reacts with an acyl-CoA via lysophosphatidate acyltransferase, resulting in the release of a phosphatidic acid (PA or 1,2-diacyl-sn-glycerol 3-phosphate). Phosphatidic acid is transported to the mitochondrial outer membrane. Once in, it gets transported into the mitochondrial inner membrane. The phosphatidic acid reacts with cytidine triphosphate through a phosphatidate cytidyltransferase resulting in the release of a CDP-diacylglycerol (CDP-DG). The resulting compound reacts with a glycerol 3-phosphate through a CDP-diacylglycerol-glycerol-3-phosphate 3-phosphatidyltransferase resulting in the release of cytidine monophosphate and phosphatidylglycerophosphate (PGP). PGP reacts with phosphatidylglycerophosphatase GEP4 resulting in the release of phosphatidylglycerol (PG). PG reacts with a CDP-DG through a cardiolipin synthase resulting in the release of CL and cytidine monophosphate. Cardiolipin remodelling begins with the removal of an acyl chain to form 1-monolysocardiolipin (1-MLCL) via the lipase Cld1p. This is followed by the enzyme Taz1p transferring an acyl chain from a phospholipid (e.g. phosphatidylcholine) to reform cardiolipin.

Reactions
1. Hydrogen Ion + Glycerone phosphate + NADPH => NADP + Glycerol 3-phosphate
2. (2E)-Hexadecenoyl-CoA + Glycerol 3-phosphate => Coenzyme A + 1-palmitoylglycerol 3-phosphate; catalyst: Glycerol-3-phosphate O-acyltransferase (GPT2, SCT1)
3. Palmityl-CoA + 1-palmitoylglycerol 3-phosphate => Coenzyme A + PA(10:0/16:1(9Z)); catalyst: oleoyl-CoA: lysophosphatidate acyltransferase (LOA1, ALE1, TGL4, SLC1, TGL5)
4. Transport: PA(10:0/16:1(9Z)) [Mitochondrial Outer Membrane] => PA(10:0/16:1(9Z)) [Inner Membrane]; transporter: Ups1/Mdm35p heterodimer (UPS1, MDM35)
5. Transport: PA(10:0/16:1(9Z)) [Endoplasmic Reticulum] => PA(10:0/16:1(9Z)) [Mitochondrial Outer Membrane]; transporter: ERMES COMPLEX (MMM1, MDM12, MDM10, MDM34)
6. PA(10:0/16:1(9Z)) + Cytidine triphosphate + Hydrogen Ion => CDP-DG(10:0/16:1(9Z)) + Pyrophosphate; catalyst: Phosphatidate cytidylyltransferase (CDS1, TAM41); EC 2.7.7.41
7. CDP-DG(10:0/16:1(9Z)) + Glycerol 3-phosphate => Cytidine monophosphate + PGP(16:0/16:0) + Hydrogen Ion; catalyst: CDP-diacylglycerol--glycerol-3-phosphate 3-phosphatidyltransferase (PGS1); EC 2.7.8.5
8. Water + PGP(16:0/16:0) => PG(16:0/16:0) + Phosphate; catalyst: Phosphatidylglycerophosphatase GEP4, mitochondrial (GEP4); EC 3.1.3.27
9. CDP-DG(18:1(9Z)/18:1(9Z)) + PG(16:0/16:0) => Cytidine monophosphate + Hydrogen Ion + CL(10:0/16:1(9Z)/18:1(9Z)/18:1(9Z)); catalyst: Cardiolipin synthase (CMP-forming) (CRD1); EC 2.7.8.41
10. CL(10:0/16:1(9Z)/18:1(9Z)/18:1(9Z)) => CL(10:0/16:1(9Z)/18:1(9Z)/18:1(9Z)) (the change is not specified)
11. CL(10:0/16:1(9Z)/18:1(9Z)/18:1(9Z)) => 1-MLCL(0:0/10:0/16:1(9Z)/18:1(9Z)); catalyst: lipase Cldp1 (CENPK1137D_3078)
12. 1-MLCL(0:0/10:0/16:1(9Z)/18:1(9Z)) => 2-MLCL(10:0/16:1(9Z)/18:1(9Z)/0:0)
13. 2-MLCL(10:0/16:1(9Z)/18:1(9Z)/0:0) => 2-MLCL(10:0/16:1(9Z)/18:1(9Z)/0:0) (the change is not specified)
14. 2-MLCL(10:0/16:1(9Z)/18:1(9Z)/0:0) => CL(10:0/16:1(9Z)/18:1(9Z)/18:1(9Z)); catalyst: transacylase Taz1p (CENPK1137D_1833)

Proteins
Glycerol-3-phosphate O-acyltransferase 2 (GPT2, P36148); Glycerol-3-phosphate O-acyltransferase 1 (SCT1, P32784); acyl-CoA:lyso-phospholipid acyltransferase (ALE1, Q08548); Probable 1-acyl-sn-glycerol-3-phosphate acyltransferase (SLC1, P33333); Lipase 4 (TGL4, P36165); Lysophosphatidic acid:oleoyl-CoA acyltransferase 1 (LOA1, Q06508); Lipase 5 (TGL5, Q12043); CDP-diacylglycerol--glycerol-3-phosphate 3-phosphatidyltransferase (PGS1, P25578); Phosphatidate cytidylyltransferase, mitochondrial (TAM41, P53230); Phosphatidylglycerophosphatase GEP4, mitochondrial (GEP4, P38812); Protein UPS1, mitochondrial (UPS1, Q05776); Mitochondrial distribution and morphology protein 34 (MDM34, P53083); Phosphatidate cytidylyltransferase (CDS1, P38221); Mitochondrial distribution and morphology protein 35 (MDM35, O60200); Maintenance of mitochondrial morphology protein 1 (MMM1, P41800); Mitochondrial distribution and morphology protein 10 (MDM10, P18409); Mitochondrial distribution and morphology protein 12 (MDM12, Q92328); Cardiolipin synthase (CMP-forming) (CRD1, Q07560); lipase Cldp1 (CENPK1137D_3078, N1P9W4); transacylase Taz1p (CENPK1137D_1833, N1NWI7)

Metabolites
(2E)-Hexadecenoyl-CoA; 1-MLCL(0:0/10:0/16:1(9Z)/18:1(9Z)); 1-palmitoylglycerol 3-phosphate; 2-MLCL(10:0/16:1(9Z)/18:1(9Z)/0:0); CDP-DG(10:0/16:1(9Z)); CDP-DG(18:1(9Z)/18:1(9Z)); CL(10:0/16:1(9Z)/18:1(9Z)/18:1(9Z)); Coenzyme A; Cytidine monophosphate; Cytidine triphosphate; Glycerol 3-phosphate; Glycerone phosphate; Hydrogen Ion; NADP; NADPH; PA(10:0/16:1(9Z)); PG(16:0/16:0); PGP(16:0/16:0); Palmityl-CoA; Phosphate; Pyrophosphate; Water

References
PMID 8196651, PMID 7961476, PMID 15210723, PMID 7476212, PMID 8789261, PMID 9169874, PMID 11544256, PMID 8196765, PMID 24374639, PMID 7608137, PMID 1332308, PMID 8972579, PMID 8203164